Cardiolipin Biosynthesis CL(22:6(4Z,7Z,10Z,13Z,16Z,19Z)/18:0/20:2(11Z,14Z)/20:4(5Z,8Z,11Z,14Z)) (SMP0239338)

Organism: Homo sapiens
Category: Metabolite Pathway / Metabolic

Summary:
Cardiolipin (CL) is an important component of the inner mitochondrial membrane where it constitutes about 20% of the total lipid composition. It is essential for the optimal function of numerous enzymes that are involved in mitochondrial energy metabolism (Wikipedia). Cardiolipin biosynthesis occurs mainly in the mitochondria, but there also exists an alternative synthesis route for CDP-diacylglycerol that takes place in the endoplasmic reticulum. This second route may supplement this pathway. All membrane-localized enzymes are coloured dark green in the image. First, dihydroxyacetone phosphate (or glycerone phosphate) from glycolysis is used by the cytosolic enzyme glycerol-3-phosphate dehydrogenase [NAD(+)] to synthesize sn-glycerol 3-phosphate. Second, the mitochondrial outer membrane enzyme glycerol-3-phosphate acyltransferase esterifies an acyl-group to the sn-1 position of sn-glycerol 3-phosphate to form 1-acyl-sn-glycerol 3-phosphate (lysophosphatidic acid or LPA). Third, the enzyme 1-acyl-sn-glycerol-3-phosphate acyltransferase converts LPA into phosphatidic acid (PA or 1,2-diacyl-sn-glycerol 3-phosphate) by esterifying an acyl-group to the sn-2 position of the glycerol backbone. PA is then transferred to the inner mitochondrial membrane to continue cardiolipin synthesis. Fourth, magnesium-dependent phosphatidate cytidylyltransferase catalyzes the conversion of PA into CDP-diacylglycerol. Fifth, CDP-diacylglycerol--glycerol-3-phosphate 3-phosphatidyltransferase synthesizes phosphatidylglycerophosphate (PGP). Sixth, phosphatidylglycerophosphatase and protein-tyrosine phosphatase dephosphorylates PGP to form phosphatidylglycerol (PG). Last, cardiolipin synthase catalyzes the synthesis of cardiolipin by transferring a phosphatidyl group from a second CDP-diacylglycerol to PG. It requires a divalent metal cation cofactor.

Reactions among these elements:
1. Dihydroxyacetone phosphate + NADH => Glycerol 3-phosphate + NAD; enzyme: Glycerol-3-phosphate dehydrogenase [NAD(+)], cytoplasmic (GPD1)
2. Docosahexaenoyl-CoA + Glycerol 3-phosphate => Coenzyme A + LysoPA(22:6(4Z,7Z,10Z,13Z,16Z,19Z)/0:0); enzyme: Glycerol-3-phosphate acyltransferase (GPAM)
3. LysoPA(22:6(4Z,7Z,10Z,13Z,16Z,19Z)/0:0) + Stearoyl-CoA => PA(22:6(4Z,7Z,10Z,13Z,16Z,19Z)/18:0) + Coenzyme A; enzyme: 1-Acyl-sn-glycerol-3-phosphate acyltransferase epsilon (AGPAT5)
4. Cytidine triphosphate + PA(22:6(4Z,7Z,10Z,13Z,16Z,19Z)/18:0) => Pyrophosphate + CDP-DG(22:6(4Z,7Z,10Z,13Z,16Z,19Z)/18:0); enzyme: Phosphatidate cytidylyltransferase 2 (CDS2)
5. CDP-DG(22:6(4Z,7Z,10Z,13Z,16Z,19Z)/18:0) + Glycerol 3-phosphate => PGP(22:6(4Z,7Z,10Z,13Z,16Z,19Z)/18:0) + Cytidine monophosphate; enzyme: CDP-diacylglycerol--glycerol-3-phosphate 3-phosphatidyltransferase, mitochondrial (PGS1)

Proteins:
Glycerol-3-phosphate dehydrogenase [NAD(+)], cytoplasmic (GPD1, P21695); 1-Acyl-sn-glycerol-3-phosphate acyltransferase epsilon (AGPAT5, Q9NUQ2); Phosphatidate cytidylyltransferase 2 (CDS2, O95674); CDP-diacylglycerol--glycerol-3-phosphate 3-phosphatidyltransferase, mitochondrial (PGS1, Q32NB8); Phosphatidylglycerophosphatase and protein-tyrosine phosphatase 1 (PTPMT1, Q8WUK0); Cardiolipin synthase (CRLS1, Q9UJA2); Glycerol-3-phosphate acyltransferase

Genes in the diagram:
GPAM

Metabolites:
CDP-DG(22:6(4Z,7Z,10Z,13Z,16Z,19Z)/18:0); Coenzyme A; Cytidine monophosphate; Cytidine triphosphate; Dihydroxyacetone phosphate; Docosahexaenoyl-CoA; Glycerol 3-phosphate; Hydrogen Ion; LysoPA(22:6(4Z,7Z,10Z,13Z,16Z,19Z)/0:0); NAD; NADH; PA(22:6(4Z,7Z,10Z,13Z,16Z,19Z)/18:0); PG(16:0/16:0); PGP(22:6(4Z,7Z,10Z,13Z,16Z,19Z)/18:0); Phosphate; Pyrophosphate; Stearoyl-CoA; Water

References:
PMID 16678169, PMID 21173190, PMID 22409430, PMID 16460752, PMID 24549054, PMID 7772607, PMID 14702039, PMID 17974005